Genome-scale model of Yarrowia lipolytica W29 (yhong075-sketch/iyali26_gem): Nitrogen metabolism
Organism: Yarrowia lipolytica
4 reactions and 1 gene.

reaction | equation | compartment | EC | gene rule | PMID
R1024: bicarbonate formation | H2O + CO2 <=> H+_p+1 + bicarbonate | mitochondria | 4.2.1.1 | - | -
R1026: bicarbonate formation | H2O + CO2 <=> H+_p+1 + bicarbonate | cytoplasm | 4.2.1.1 | YALI1_F28274g | -
R2202: carbonate hydro-lyase (carbon-dioxide-forming); carbonic acid hydro-lyase | H+_p+1 + bicarbonate <=> H2O + CO2 | cytoplasm | 4.2.1.1 | YALI1_F28274g | -
R1027: bicarbonate formation | H2O + CO2 => H+_p+1 + bicarbonate | extracellular | 4.2.1.1 | - | - Closed in the default model.